Benzoate degradation in Paenibacillus mucilaginosus 3016
Subsystem of Path2Models BMID000000141489, a genome-scale metabolic model of Paenibacillus mucilaginosus 3016. It holds 8 reactions and 10 genes.
The model assigns no subsystems; reactions are grouped by the KEGG pathway of their KEGG reaction, so a group may be only a fragment of its pathway. Arrows are two-way because the pipeline did not curate directions.

1. Acetyl-CoA:acetyl-CoA C-acetyltransferase (MNXR341_i), EC 2.3.1.16, 2.3.1.9
   CoA + acetoacetyl-CoA(4-) ⇌ 2 acetyl-CoA(4-)  (intracellular)
   Genes: PM3016_2831
   KEGG R00238

2. acetaldehyde:NAD+ oxidoreductase (CoA-acetylating) (MNXR353_i), EC 1.2.1.10
   H(+) + NADH(2-) + acetyl-CoA(4-) ⇌ CoA + acetaldehyde + NAD(+)  (intracellular)
   Genes: PM3016_1744
   KEGG R00228

3. 4-hydroxy-2-oxopentanoate pyruvate-lyase (acetaldehyde-forming) (MNXR2997_i), EC 4.1.3.39
   pyruvate + acetaldehyde ⇌ 4-hydroxy-2-oxopentanoate  (intracellular)
   Genes: PM3016_446
   KEGG R00750

4. benzene,NADH:oxygene 1,2-oxidoreductase (MNXR7517_i), EC 1.14.12.3
   H(+) + NADH(2-) + benzene + dioxygen ⇌ cis-1,2-dihydrobenzene-1,2-diol + NAD(+)  (intracellular)
   Genes: PM3016_3849
   KEGG R03543

5. 4-Carboxymuconolactone carboxy-lyase (MNXR228_i), EC 4.1.1.44
   H(+) + 2-(carboxylatomethyl)-5-oxo-2,5-dihydro-2-furoate(2-) ⇌ CO(2) + 5-oxo-4,5-dihydro-2-furylacetate  (intracellular)
   Genes: PM3016_2719 or PM3016_2720
   KEGG R03470

6. (S)-3-Hydroxybutanoyl-CoA:NADP+ oxidoreductase (MNXR5688_i), EC 1.1.1.157, 1.1.1.35
   H(+) + acetoacetyl-CoA(4-) + NADPH ⇌ (S)-3-hydroxybutanoyl-CoA(4-) + NADP(+)  (intracellular)
   Genes: PM3016_5387 or PM3016_5692
   KEGG R01976

7. 2,5-Dihydro-5-oxofuran-2-acetate lyase (decyclizing) (MNXR3656_i), EC 5.5.1.1
   H(+) + cis,cis-muconate ⇌ 5-oxo-2,5-dihydro-2-furylacetate  (intracellular)
   Genes: PM3016_5909
   KEGG R03959, R06989

8. R03966 (MNXR59574_i), EC 5.3.2.-, 5.3.2.6
   (3E)-2-oxohex-3-enedioate ⇌ (3E)-2-oxohex-3-enedioate  (intracellular)
   Genes: PM3016_1679
   KEGG R03966

Genes: PM3016_2831, PM3016_446, PM3016_3849, PM3016_2719, PM3016_2720, PM3016_5387, PM3016_5692, PM3016_5909, PM3016_1679, PM3016_1744